One subsystem of Tepidimicrobiaceae_MAG_03_testmultiplegenomes (TheMEMOLab/SalmonMicrobialGenomeAtlas_SMGA), a genome-scale metabolic model of an organism or community that the file does not name: 4 reactions and 6 genes.

1. (5-Glutamyl)-peptide:amino-acid 5-glutamyltransferase
   L-3-Cyanoalanine + L-glutamate + H+ <=> gamma-Glutamyl-beta-cyanoalanine + H2O  (cytosol)
   Genes: Tepidimicrobiaceae_MAG_03__testmultiplegenomes.RAST.CDS.1577

2. (5-Glutamyl)-peptide:amino-acid 5-glutamyltransferase
   L-3-Cyanoalanine + L-glutamate + 2 H+ => gamma-Glutamyl-3-aminopropiononitrile + CO2 + H2O  (cytosol)
   Genes: Tepidimicrobiaceae_MAG_03__testmultiplegenomes.RAST.CDS.1577

3. Alanyl Aminopeptidase (Cys-Gly), EC 3.4.11.1, 3.4.11.2, 3.4.11.23
   L-cysteinylglycine + H2O => L-cysteine + Glycine  (cytosol)
   Genes: Tepidimicrobiaceae_MAG_03__testmultiplegenomes.RAST.CDS.1391 or Tepidimicrobiaceae_MAG_03__testmultiplegenomes.RAST.CDS.351 or (Tepidimicrobiaceae_MAG_03__testmultiplegenomes.RAST.CDS.1007 or Tepidimicrobiaceae_MAG_03__testmultiplegenomes.RAST.CDS.1008 or Tepidimicrobiaceae_MAG_03__testmultiplegenomes.RAST.CDS.1442) or Tepidimicrobiaceae_MAG_03__testmultiplegenomes.RAST.CDS.351

4. Gamma-glutamyltransferase
   L-cysteinylglycine + L-glutamate => Reduced glutathione + H2O  (cytosol)
   Genes: Tepidimicrobiaceae_MAG_03__testmultiplegenomes.RAST.CDS.1577

Subsystem: Glutathione metabolism